# Phosphatidylethanolamine Biosynthesis PE(20:4(5Z,8Z,11Z,14Z)/18:3(9Z,12Z,15Z)) (PW133180)

Organism: Mus musculus
Category: Metabolic
Propagated by homology from PW016430

## Reactions among these elements
1. Ethanolamine + Adenosine triphosphate => O-Phosphoethanolamine + Adenosine diphosphate + Hydrogen Ion; catalyst: Choline/ethanolamine kinase (Chka)
2. Cytidine triphosphate + O-Phosphoethanolamine => Pyrophosphate + CDP-ethanolamine; catalyst: Ethanolamine-phosphate cytidylyltransferase (Pcyt2)
3. CDP-ethanolamine + DG(20:4(5Z,8Z,11Z,14Z)/18:3(9Z,12Z,15Z)/0:0) => Cytidine monophosphate + PE(20:4(5Z,8Z,11Z,14Z)/18:3(9Z,12Z,15Z)); catalyst: Choline/ethanolaminephosphotransferase
4. PC(20:4(5Z,8Z,11Z,14Z)/18:3(9Z,12Z,15Z)) + L-Serine => Choline + PS(20:4(5Z,8Z,11Z,14Z)/18:3(9Z,12Z,15Z)); catalyst: Phosphatidylserine synthase
5. PS(20:4(5Z,8Z,11Z,14Z)/18:3(9Z,12Z,15Z)) => PE(20:4(5Z,8Z,11Z,14Z)/18:3(9Z,12Z,15Z)) + Carbon dioxide; catalyst: Phosphatidylserine decarboxylase

## Proteins
Ethanolamine-phosphate cytidylyltransferase (Pcyt2, Q922E4)

## Metabolites
Adenosine diphosphate; Adenosine triphosphate; Carbon dioxide; CDP-ethanolamine; Choline; Cytidine monophosphate; Cytidine triphosphate; DG(20:4(5Z,8Z,11Z,14Z)/18:3(9Z,12Z,15Z)/0:0); Ethanolamine; Hydrogen Ion; L-Serine; O-Phosphoethanolamine; PC(20:4(5Z,8Z,11Z,14Z)/18:3(9Z,12Z,15Z)); PE(20:4(5Z,8Z,11Z,14Z)/18:3(9Z,12Z,15Z)); Phosphatidylcholine; PS(20:4(5Z,8Z,11Z,14Z)/18:3(9Z,12Z,15Z)); Pyrophosphate

## Description
Phosphatidylethanolamines (PE) are a class of phospholipids that incorporate a phosphoric acid headgroup into a diacylglycerol backbone. They are the second most abundant phospholipid in eukaryotic cell membranes, and contrary to phosphatidylcholine, it is concentrated with phosphatidylserine in the cell membrane's inner leaflet. In Homo sapiens, there exist two phosphatidylethanolamine biosynthesis pathways. In the visualization, all enzymes that are dark green in colour are membrane-localized. The first pathway synthesizes phosphatidylethanolamine from ethanolamine via the Kennedy pathway. First, the cytosol-localized enzyme choline/ethanolamine kinase catalyzes the conversion of choline into phosphocholine. Second, choline-phosphate cytidylyltransferase, localized to the endoplasmic reticulum membrane, catalyzes the conversion of phosphocholine to CDP-choline. Last, choline/ethanolaminephosphotransferase catalyzes phosphatidylcholine biosynthesis from CDP-choline. It requires either magnesium or manganese ions as cofactors. Phosphatidylethanolamine is also synthesized from phosphatidylserine at the mitochondrial inner membrane by phosphatidylserine decarboxylase. Phosphatidylserine, itself, is synthesized using a base-exchange reaction with phosphatidylcholine. This reaction is catalyzed by phosphatidylserine synthase which is located in the endoplasmic reticulum membrane.